KBase model GCF_000317675.1: Nitrogen metabolism
Organism: Cyanobacterium aponinum PCC 10605
5 reactions and 5 genes.
The model file names no subsystems; reactions are grouped by the subsystem or pathway that their identifiers have in BiGG, VMH, KEGG or MetaCyc, so a group may be only a fragment of its pathway.

1. carbonate hydro-lyase (carbon-dioxide-forming), EC 4.2.1.1
   H+ + H2CO3 ⇌ H2O + CO2  (cytosol)
   Genes: CYAN10605_RS03285 and CYAN10605_RS11800

2. Ammonia:ferredoxin oxidoreductase, EC 1.7.7.1
   2 H2O + NH3 + 6 Oxidizedferredoxin ⇌ 8 H+ + Nitrite + 6 Reducedferredoxin  (cytosol)
   Genes: CYAN10605_RS01500

3. ammonium-hydroxide:NADP+ oxidoreductase, EC 1.6.6.-, 1.7.1.15, 1.7.1.4
   3 NADH + 5 H+ + Nitrite → 2 H2O + 3 NAD + NH3  (cytosol)
   Genes: CYAN10605_RS16235

4. Cyanate C-N-lyase, EC 4.2.1.104
   H+ + H2CO3 + Cyanate ⇌ CO2 + Carbamate  (cytosol)
   Genes: CYAN10605_RS15450

5. carbamate hydro-lyase, EC 3.5.1.110, 4.2.1.104
   2 H+ + Carbamate ⇌ CO2 + NH3  (cytosol)
   Genes: CYAN10605_RS15450